One subsystem of Citrobacter_portucalensis_Metacyc (JunGeng/Microbiota-D3), a genome-scale metabolic model of Citrobacter portucalensis: 8 reactions and 14 genes.

1. isocitrate lyase, EC 4.1.3.1
   D-threo-isocitrate ⇌ glyoxylate + succinate  (system)
   Genes: WP_003826506.1

2. malate synthase;malate synthase G;Malate synthase G GlcB;malate synthase A, EC 2.3.3.9
   acetyl-CoA + glyoxylate + H2O → CoA + (S)-malate + H+  (system)
   Genes: WP_032942053.1

3. fumarase;fumarate hydratase;fumarase C;fumarase A;fumarase B, EC 4.2.1.2
   (S)-malate ⇌ fumarate + H2O  (system)
   Genes: fumD or WP_008784695.1 or fumA or WP_057068971.1 or WP_079933991.1

4. malate dehydrogenase;malate dehydrogenase (NAD-linked);malate dehydrogenase (NAD), EC 1.1.1.37
   (S)-malate + NAD+ ⇌ NADH + oxaloacetate + H+  (system)
   Genes: mdh

5. citrate synthase, EC 2.3.3.16, 2.3.3.1
   acetyl-CoA + oxaloacetate + H2O → citrate + CoA + H+  (system)
   Genes: prpC or WP_060682567.1

6. citrate hydro-lyase;citrate dehydratase;citrate hydro-lyase (cis-aconitate-forming);aconitase;aconitate hydratase;Cytoplasmic aconitate hydratase
   citrate ⇌ cis-aconitate + H2O  (system)
   Genes: WP_008786215.1 or WP_079934111.1

7. D-threo-isocitrate hydro-lyase (cis-aconitate-forming);aconitate hydratase;aconitase
   cis-aconitate + H2O ⇌ D-threo-isocitrate  (system)
   Genes: WP_079934111.1

8. succinyl-CoA synthetase (ADP-forming);succinate-CoA ligase;Succinyl-CoA ligase;succinyl-CoA ligase, EC 6.2.1.5
   ATP + CoA + succinate ⇌ ADP + phosphate + succinyl-CoA  (system)
   Genes: sucC or sucD

Genes: WP_003826506.1, fumD, WP_008784695.1, fumA, WP_057068971.1, WP_079933991.1, prpC, WP_060682567.1, WP_079934111.1, WP_008786215.1, sucC, sucD, WP_032942053.1, mdh

Subsystem: TCA cycle V (2-oxoglutarate:ferredoxin oxidoreductase)